ecModel_batch (SysBioChalmers/EnzymeConstrained_humanModels): Carnitine shuttle (endoplasmic reticular) (part 2 of 2)
Organism: Homo sapiens
311 reactions and 7 genes.

172. (No1) (HMR_2920No1)
   CoA [endoplasmic reticulum] + hexacosenoylcarnitine [endoplasmic reticulum] + 7.215e-06 prot_P43155 [extracellular] => hexacosenoyl-CoA [endoplasmic reticulum] + L-carnitine [endoplasmic reticulum]
   Genes: CRAT

173. (reversible) (No1) (HMR_2920_REVNo1)
   hexacosenoyl-CoA [endoplasmic reticulum] + L-carnitine [endoplasmic reticulum] + 7.215e-06 prot_P43155 [extracellular] => CoA [endoplasmic reticulum] + hexacosenoylcarnitine [endoplasmic reticulum]
   Genes: CRAT

174. (No1) (HMR_2794No1)
   (9E)-tetradecenoyl-CoA [endoplasmic reticulum] + L-carnitine [endoplasmic reticulum] + 7.215e-06 prot_P43155 [extracellular] => CoA [endoplasmic reticulum] + tetradecenoylcarnitine(5) [endoplasmic reticulum]
   Genes: CRAT

175. (reversible) (No1) (HMR_2794_REVNo1)
   CoA [endoplasmic reticulum] + tetradecenoylcarnitine(5) [endoplasmic reticulum] + 7.215e-06 prot_P43155 [extracellular] => (9E)-tetradecenoyl-CoA [endoplasmic reticulum] + L-carnitine [endoplasmic reticulum]
   Genes: CRAT

176. (No1) (HMR_2796No1)
   (7Z)-tetradecenoyl-CoA [endoplasmic reticulum] + L-carnitine [endoplasmic reticulum] + 7.215e-06 prot_P43155 [extracellular] => CoA [endoplasmic reticulum] + tetradecenoylcarnitine(7) [endoplasmic reticulum]
   Genes: CRAT

177. (reversible) (No1) (HMR_2796_REVNo1)
   CoA [endoplasmic reticulum] + tetradecenoylcarnitine(7) [endoplasmic reticulum] + 7.215e-06 prot_P43155 [extracellular] => (7Z)-tetradecenoyl-CoA [endoplasmic reticulum] + L-carnitine [endoplasmic reticulum]
   Genes: CRAT

178. (No1) (HMR_2798No1)
   5-tetradecenoyl-CoA [endoplasmic reticulum] + L-carnitine [endoplasmic reticulum] + 7.215e-06 prot_P43155 [extracellular] => CoA [endoplasmic reticulum] + tetradecenoylcarnitine(9) [endoplasmic reticulum]
   Genes: CRAT

179. (reversible) (No1) (HMR_2798_REVNo1)
   CoA [endoplasmic reticulum] + tetradecenoylcarnitine(9) [endoplasmic reticulum] + 7.215e-06 prot_P43155 [extracellular] => 5-tetradecenoyl-CoA [endoplasmic reticulum] + L-carnitine [endoplasmic reticulum]
   Genes: CRAT

180. (No1) (HMR_2822No1)
   (13Z)-octadecenoyl-CoA [endoplasmic reticulum] + L-carnitine [endoplasmic reticulum] + 7.215e-06 prot_P43155 [extracellular] => CoA [endoplasmic reticulum] + octadecenoylcarnitine(5) [endoplasmic reticulum]
   Genes: CRAT

181. (reversible) (No1) (HMR_2822_REVNo1)
   CoA [endoplasmic reticulum] + octadecenoylcarnitine(5) [endoplasmic reticulum] + 7.215e-06 prot_P43155 [extracellular] => (13Z)-octadecenoyl-CoA [endoplasmic reticulum] + L-carnitine [endoplasmic reticulum]
   Genes: CRAT

182. (No1) (HMR_2832No1)
   (7Z)-octadecenoyl-CoA [endoplasmic reticulum] + L-carnitine [endoplasmic reticulum] + 7.215e-06 prot_P43155 [extracellular] => CoA [endoplasmic reticulum] + octadecenoylcarnitine(11) [endoplasmic reticulum]
   Genes: CRAT

183. (reversible) (No1) (HMR_2832_REVNo1)
   CoA [endoplasmic reticulum] + octadecenoylcarnitine(11) [endoplasmic reticulum] + 7.215e-06 prot_P43155 [extracellular] => (7Z)-octadecenoyl-CoA [endoplasmic reticulum] + L-carnitine [endoplasmic reticulum]
   Genes: CRAT

184. (No1) (HMR_2842No1)
   9-eicosenoyl-CoA [endoplasmic reticulum] + L-carnitine [endoplasmic reticulum] + 7.215e-06 prot_P43155 [extracellular] => CoA [endoplasmic reticulum] + eicosenoylcarnitine(11) [endoplasmic reticulum]
   Genes: CRAT

185. (reversible) (No1) (HMR_2842_REVNo1)
   CoA [endoplasmic reticulum] + eicosenoylcarnitine(11) [endoplasmic reticulum] + 7.215e-06 prot_P43155 [extracellular] => 9-eicosenoyl-CoA [endoplasmic reticulum] + L-carnitine [endoplasmic reticulum]
   Genes: CRAT

186. (No1) (HMR_2844No1)
   (13Z)-eicosenoyl-CoA [endoplasmic reticulum] + L-carnitine [endoplasmic reticulum] + 7.215e-06 prot_P43155 [extracellular] => CoA [endoplasmic reticulum] + eicosenoylcarnitine(7) [endoplasmic reticulum]
   Genes: CRAT

187. (reversible) (No1) (HMR_2844_REVNo1)
   CoA [endoplasmic reticulum] + eicosenoylcarnitine(7) [endoplasmic reticulum] + 7.215e-06 prot_P43155 [extracellular] => (13Z)-eicosenoyl-CoA [endoplasmic reticulum] + L-carnitine [endoplasmic reticulum]
   Genes: CRAT

188. (No1) (HMR_2846No1)
   (8Z,11Z)-eicosadienoyl-CoA [endoplasmic reticulum] + L-carnitine [endoplasmic reticulum] + 7.215e-06 prot_P43155 [extracellular] => (8Z,11Z)-eicosadienoylcarnitine [endoplasmic reticulum] + CoA [endoplasmic reticulum]
   Genes: CRAT

189. (reversible) (No1) (HMR_2846_REVNo1)
   (8Z,11Z)-eicosadienoylcarnitine [endoplasmic reticulum] + CoA [endoplasmic reticulum] + 7.215e-06 prot_P43155 [extracellular] => (8Z,11Z)-eicosadienoyl-CoA [endoplasmic reticulum] + L-carnitine [endoplasmic reticulum]
   Genes: CRAT

190. (No1) (HMR_2848No1)
   (5Z,8Z,11Z)-eicosatrienoyl-CoA [endoplasmic reticulum] + L-carnitine [endoplasmic reticulum] + 7.215e-06 prot_P43155 [extracellular] => (5Z,8Z,11Z)-eicosatrienoylcarnitine [endoplasmic reticulum] + CoA [endoplasmic reticulum]
   Genes: CRAT

191. (reversible) (No1) (HMR_2848_REVNo1)
   (5Z,8Z,11Z)-eicosatrienoylcarnitine [endoplasmic reticulum] + CoA [endoplasmic reticulum] + 7.215e-06 prot_P43155 [extracellular] => (5Z,8Z,11Z)-eicosatrienoyl-CoA [endoplasmic reticulum] + L-carnitine [endoplasmic reticulum]
   Genes: CRAT

192. (No1) (HMR_2854No1)
   (13Z)-docosenoyl-CoA [endoplasmic reticulum] + L-carnitine [endoplasmic reticulum] + 7.215e-06 prot_P43155 [extracellular] => CoA [endoplasmic reticulum] + docosenoylcarnitine [endoplasmic reticulum]
   Genes: CRAT

193. (reversible) (No1) (HMR_2854_REVNo1)
   CoA [endoplasmic reticulum] + docosenoylcarnitine [endoplasmic reticulum] + 7.215e-06 prot_P43155 [extracellular] => (13Z)-docosenoyl-CoA [endoplasmic reticulum] + L-carnitine [endoplasmic reticulum]
   Genes: CRAT

194. (No1) (HMR_2856No1)
   (11Z)-docosenoyl-CoA [endoplasmic reticulum] + L-carnitine [endoplasmic reticulum] + 7.215e-06 prot_P43155 [extracellular] => CoA [endoplasmic reticulum] + docosenoylcarnitine(11) [endoplasmic reticulum]
   Genes: CRAT

195. (reversible) (No1) (HMR_2856_REVNo1)
   CoA [endoplasmic reticulum] + docosenoylcarnitine(11) [endoplasmic reticulum] + 7.215e-06 prot_P43155 [extracellular] => (11Z)-docosenoyl-CoA [endoplasmic reticulum] + L-carnitine [endoplasmic reticulum]
   Genes: CRAT

196. (No1) (HMR_2862No1)
   (6Z,9Z,12Z,15Z)-octadecatetraenoyl-CoA [endoplasmic reticulum] + L-carnitine [endoplasmic reticulum] + 7.215e-06 prot_P43155 [extracellular] => (6Z,9Z,12Z,15Z)-octadecatetraenoylcarnitine [endoplasmic reticulum] + CoA [endoplasmic reticulum]
   Genes: CRAT

197. (reversible) (No1) (HMR_2862_REVNo1)
   (6Z,9Z,12Z,15Z)-octadecatetraenoylcarnitine [endoplasmic reticulum] + CoA [endoplasmic reticulum] + 7.215e-06 prot_P43155 [extracellular] => (6Z,9Z,12Z,15Z)-octadecatetraenoyl-CoA [endoplasmic reticulum] + L-carnitine [endoplasmic reticulum]
   Genes: CRAT

198. (No1) (HMR_2864No1)
   (8Z,11Z,14Z,17Z)-eicosatetraenoyl-CoA [endoplasmic reticulum] + L-carnitine [endoplasmic reticulum] + 7.215e-06 prot_P43155 [extracellular] => (8Z,11Z,14Z,17Z)-eicosatetraenoylcarnitine [endoplasmic reticulum] + CoA [endoplasmic reticulum]
   Genes: CRAT

199. (reversible) (No1) (HMR_2864_REVNo1)
   (8Z,11Z,14Z,17Z)-eicosatetraenoylcarnitine [endoplasmic reticulum] + CoA [endoplasmic reticulum] + 7.215e-06 prot_P43155 [extracellular] => (8Z,11Z,14Z,17Z)-eicosatetraenoyl-CoA [endoplasmic reticulum] + L-carnitine [endoplasmic reticulum]
   Genes: CRAT

200. (No1) (HMR_2866No1)
   (5Z,8Z,11Z,14Z,17Z)-eicosapentaenoyl-CoA [endoplasmic reticulum] + L-carnitine [endoplasmic reticulum] + 7.215e-06 prot_P43155 [extracellular] => (5Z,8Z,11Z,14Z,17Z)-eicosapentaenoylcarnitine [endoplasmic reticulum] + CoA [endoplasmic reticulum]
   Genes: CRAT

201. (reversible) (No1) (HMR_2866_REVNo1)
   (5Z,8Z,11Z,14Z,17Z)-eicosapentaenoylcarnitine [endoplasmic reticulum] + CoA [endoplasmic reticulum] + 7.215e-06 prot_P43155 [extracellular] => (5Z,8Z,11Z,14Z,17Z)-eicosapentaenoyl-CoA [endoplasmic reticulum] + L-carnitine [endoplasmic reticulum]
   Genes: CRAT

202. (No1) (HMR_2868No1)
   (7Z,10Z,13Z,16Z,19Z)-docosapentaenoyl-CoA [endoplasmic reticulum] + L-carnitine [endoplasmic reticulum] + 7.215e-06 prot_P43155 [extracellular] => (7Z,10Z,13Z,16Z,19Z)-docosapentaenoylcarnitine [endoplasmic reticulum] + CoA [endoplasmic reticulum]
   Genes: CRAT

203. (reversible) (No1) (HMR_2868_REVNo1)
   (7Z,10Z,13Z,16Z,19Z)-docosapentaenoylcarnitine [endoplasmic reticulum] + CoA [endoplasmic reticulum] + 7.215e-06 prot_P43155 [extracellular] => (7Z,10Z,13Z,16Z,19Z)-docosapentaenoyl-CoA [endoplasmic reticulum] + L-carnitine [endoplasmic reticulum]
   Genes: CRAT

204. (No1) (HMR_2870No1)
   (4Z,7Z,10Z,13Z,16Z,19Z)-docosahexaenoyl-CoA [endoplasmic reticulum] + L-carnitine [endoplasmic reticulum] + 7.215e-06 prot_P43155 [extracellular] => CoA [endoplasmic reticulum] + docosahexaenoylcarnitine [endoplasmic reticulum]
   Genes: CRAT

205. (reversible) (No1) (HMR_2870_REVNo1)
   CoA [endoplasmic reticulum] + docosahexaenoylcarnitine [endoplasmic reticulum] + 7.215e-06 prot_P43155 [extracellular] => (4Z,7Z,10Z,13Z,16Z,19Z)-docosahexaenoyl-CoA [endoplasmic reticulum] + L-carnitine [endoplasmic reticulum]
   Genes: CRAT

206. (No1) (HMR_2872No1)
   (11Z,14Z,17Z)-eicosatrienoyl-CoA [endoplasmic reticulum] + L-carnitine [endoplasmic reticulum] + 7.215e-06 prot_P43155 [extracellular] => (11Z,14Z,17Z)-eicosatrienoylcarnitine [endoplasmic reticulum] + CoA [endoplasmic reticulum]
   Genes: CRAT

207. (reversible) (No1) (HMR_2872_REVNo1)
   (11Z,14Z,17Z)-eicosatrienoylcarnitine [endoplasmic reticulum] + CoA [endoplasmic reticulum] + 7.215e-06 prot_P43155 [extracellular] => (11Z,14Z,17Z)-eicosatrienoyl-CoA [endoplasmic reticulum] + L-carnitine [endoplasmic reticulum]
   Genes: CRAT

208. (No1) (HMR_2874No1)
   13,16,19-docosatrienoyl-CoA [endoplasmic reticulum] + L-carnitine [endoplasmic reticulum] + 7.215e-06 prot_P43155 [extracellular] => 13,16,19-docosatrienoylcarnitine [endoplasmic reticulum] + CoA [endoplasmic reticulum]
   Genes: CRAT

209. (reversible) (No1) (HMR_2874_REVNo1)
   13,16,19-docosatrienoylcarnitine [endoplasmic reticulum] + CoA [endoplasmic reticulum] + 7.215e-06 prot_P43155 [extracellular] => 13,16,19-docosatrienoyl-CoA [endoplasmic reticulum] + L-carnitine [endoplasmic reticulum]
   Genes: CRAT

210. (No1) (HMR_2876No1)
   10,13,16,19-docosatetraenoyl-CoA [endoplasmic reticulum] + L-carnitine [endoplasmic reticulum] + 7.215e-06 prot_P43155 [extracellular] => 10,13,16,19-docosatetraenoylcarnitine [endoplasmic reticulum] + CoA [endoplasmic reticulum]
   Genes: CRAT

211. (reversible) (No1) (HMR_2876_REVNo1)
   10,13,16,19-docosatetraenoylcarnitine [endoplasmic reticulum] + CoA [endoplasmic reticulum] + 7.215e-06 prot_P43155 [extracellular] => 10,13,16,19-docosatetraenoyl-CoA [endoplasmic reticulum] + L-carnitine [endoplasmic reticulum]
   Genes: CRAT

212. (No1) (HMR_2879No1)
   12,15,18,21-tetracosatetraenoyl-CoA [endoplasmic reticulum] + L-carnitine [endoplasmic reticulum] + 7.215e-06 prot_P43155 [extracellular] => 12,15,18,21-tetracosatetraenoylcarnitine [endoplasmic reticulum] + CoA [endoplasmic reticulum]
   Genes: CRAT

213. (reversible) (No1) (HMR_2879_REVNo1)
   12,15,18,21-tetracosatetraenoylcarnitine [endoplasmic reticulum] + CoA [endoplasmic reticulum] + 7.215e-06 prot_P43155 [extracellular] => 12,15,18,21-tetracosatetraenoyl-CoA [endoplasmic reticulum] + L-carnitine [endoplasmic reticulum]
   Genes: CRAT

214. (No1) (HMR_2897No1)
   (7Z,10Z,13Z,16Z)-docosatetraenoyl-CoA [endoplasmic reticulum] + L-carnitine [endoplasmic reticulum] + 7.215e-06 prot_P43155 [extracellular] => CoA [endoplasmic reticulum] + ocosatetraenoylcarnitine [endoplasmic reticulum]
   Genes: CRAT

215. (reversible) (No1) (HMR_2897_REVNo1)
   CoA [endoplasmic reticulum] + ocosatetraenoylcarnitine [endoplasmic reticulum] + 7.215e-06 prot_P43155 [extracellular] => (7Z,10Z,13Z,16Z)-docosatetraenoyl-CoA [endoplasmic reticulum] + L-carnitine [endoplasmic reticulum]
   Genes: CRAT

216. (No1) (HMR_2899No1)
   (4Z,7Z,10Z,13Z,16Z)-docosapentaenoyl-CoA [endoplasmic reticulum] + L-carnitine [endoplasmic reticulum] + 7.215e-06 prot_P43155 [extracellular] => (4Z,7Z,10Z,13Z,16Z)-docosapentaenoylcarnitine [endoplasmic reticulum] + CoA [endoplasmic reticulum]
   Genes: CRAT

217. (reversible) (No1) (HMR_2899_REVNo1)
   (4Z,7Z,10Z,13Z,16Z)-docosapentaenoylcarnitine [endoplasmic reticulum] + CoA [endoplasmic reticulum] + 7.215e-06 prot_P43155 [extracellular] => (4Z,7Z,10Z,13Z,16Z)-docosapentaenoyl-CoA [endoplasmic reticulum] + L-carnitine [endoplasmic reticulum]
   Genes: CRAT

218. (No1) (HMR_2901No1)
   (11Z,14Z)-eicosadienoyl-CoA [endoplasmic reticulum] + L-carnitine [endoplasmic reticulum] + 7.215e-06 prot_P43155 [extracellular] => CoA [endoplasmic reticulum] + eicosadienoylcarnitine [endoplasmic reticulum]
   Genes: CRAT

219. (reversible) (No1) (HMR_2901_REVNo1)
   CoA [endoplasmic reticulum] + eicosadienoylcarnitine [endoplasmic reticulum] + 7.215e-06 prot_P43155 [extracellular] => (11Z,14Z)-eicosadienoyl-CoA [endoplasmic reticulum] + L-carnitine [endoplasmic reticulum]
   Genes: CRAT

220. (No1) (HMR_2903No1)
   (13Z,16Z)-docosadienoyl-CoA [endoplasmic reticulum] + L-carnitine [endoplasmic reticulum] + 7.215e-06 prot_P43155 [extracellular] => (13Z,16Z)-docosadienoylcarnitine [endoplasmic reticulum] + CoA [endoplasmic reticulum] + H+ [endoplasmic reticulum]
   Genes: CRAT

221. (reversible) (No1) (HMR_2903_REVNo1)
   (13Z,16Z)-docosadienoylcarnitine [endoplasmic reticulum] + CoA [endoplasmic reticulum] + H+ [endoplasmic reticulum] + 7.215e-06 prot_P43155 [extracellular] => (13Z,16Z)-docosadienoyl-CoA [endoplasmic reticulum] + L-carnitine [endoplasmic reticulum]
   Genes: CRAT

222. (No1) (HMR_2905No1)
   10,13,16-docosatrienoyl-CoA [endoplasmic reticulum] + L-carnitine [endoplasmic reticulum] + 7.215e-06 prot_P43155 [extracellular] => 10,13,16-docosatrienoylcarnitine [endoplasmic reticulum] + CoA [endoplasmic reticulum]
   Genes: CRAT

223. (reversible) (No1) (HMR_2905_REVNo1)
   10,13,16-docosatrienoylcarnitine [endoplasmic reticulum] + CoA [endoplasmic reticulum] + 7.215e-06 prot_P43155 [extracellular] => 10,13,16-docosatrienoyl-CoA [endoplasmic reticulum] + L-carnitine [endoplasmic reticulum]
   Genes: CRAT

224. (No1) (HMR_2914No1)
   (15Z)-tetracosenoyl-CoA [endoplasmic reticulum] + L-carnitine [endoplasmic reticulum] + 7.215e-06 prot_P43155 [extracellular] => (15Z)-tetracosenoylcarnitine [endoplasmic reticulum] + CoA [endoplasmic reticulum]
   Genes: CRAT

225. (reversible) (No1) (HMR_2914_REVNo1)
   (15Z)-tetracosenoylcarnitine [endoplasmic reticulum] + CoA [endoplasmic reticulum] + 7.215e-06 prot_P43155 [extracellular] => (15Z)-tetracosenoyl-CoA [endoplasmic reticulum] + L-carnitine [endoplasmic reticulum]
   Genes: CRAT

226. (No1) (HMR_2923No1)
   (9Z,12Z,15Z,18Z,21Z)-tetracosapentaenoyl-CoA [endoplasmic reticulum] + L-carnitine [endoplasmic reticulum] + 7.215e-06 prot_P43155 [extracellular] => (9Z,12Z,15Z,18Z,21Z)-tetracosapentaenoylcarnitine [endoplasmic reticulum] + CoA [endoplasmic reticulum]
   Genes: CRAT

227. (reversible) (No1) (HMR_2923_REVNo1)
   (9Z,12Z,15Z,18Z,21Z)-tetracosapentaenoylcarnitine [endoplasmic reticulum] + CoA [endoplasmic reticulum] + 7.215e-06 prot_P43155 [extracellular] => (9Z,12Z,15Z,18Z,21Z)-tetracosapentaenoyl-CoA [endoplasmic reticulum] + L-carnitine [endoplasmic reticulum]
   Genes: CRAT

228. (No1) (HMR_2926No1)
   (9Z,12Z,15Z,18Z)-tetracosatetraenoyl-CoA [endoplasmic reticulum] + L-carnitine [endoplasmic reticulum] + 7.215e-06 prot_P43155 [extracellular] => (9Z,12Z,15Z,18Z)-tetracosatetraenoylcarnitine [endoplasmic reticulum] + CoA [endoplasmic reticulum]
   Genes: CRAT

229. (reversible) (No1) (HMR_2926_REVNo1)
   (9Z,12Z,15Z,18Z)-tetracosatetraenoylcarnitine [endoplasmic reticulum] + CoA [endoplasmic reticulum] + 7.215e-06 prot_P43155 [extracellular] => (9Z,12Z,15Z,18Z)-tetracosatetraenoyl-CoA [endoplasmic reticulum] + L-carnitine [endoplasmic reticulum]
   Genes: CRAT

230. (No1) (HMR_2929No1)
   (6Z,9Z,12Z,15Z,18Z)-tetracosapentaenoyl-CoA [endoplasmic reticulum] + L-carnitine [endoplasmic reticulum] + 7.215e-06 prot_P43155 [extracellular] => (6Z,9Z,12Z,15Z,18Z)-tetracosapentaenoylcarnitine [endoplasmic reticulum] + CoA [endoplasmic reticulum]
   Genes: CRAT

231. (reversible) (No1) (HMR_2929_REVNo1)
   (6Z,9Z,12Z,15Z,18Z)-tetracosapentaenoylcarnitine [endoplasmic reticulum] + CoA [endoplasmic reticulum] + 7.215e-06 prot_P43155 [extracellular] => (6Z,9Z,12Z,15Z,18Z)-tetracosapentaenoyl-CoA [endoplasmic reticulum] + L-carnitine [endoplasmic reticulum]
   Genes: CRAT

232. (No1) (HMR_2932No1)
   (6Z,9Z,12Z,15Z,18Z,21Z)-tetracosahexaenoyl-CoA [endoplasmic reticulum] + L-carnitine [endoplasmic reticulum] + 7.215e-06 prot_P43155 [extracellular] => (6Z,9Z,12Z,15Z,18Z,21Z)-tetracosahexaenoylcarnitine [endoplasmic reticulum] + CoA [endoplasmic reticulum]
   Genes: CRAT

233. (reversible) (No1) (HMR_2932_REVNo1)
   (6Z,9Z,12Z,15Z,18Z,21Z)-tetracosahexaenoylcarnitine [endoplasmic reticulum] + CoA [endoplasmic reticulum] + 7.215e-06 prot_P43155 [extracellular] => (6Z,9Z,12Z,15Z,18Z,21Z)-tetracosahexaenoyl-CoA [endoplasmic reticulum] + L-carnitine [endoplasmic reticulum]
   Genes: CRAT

234. (reversible) (No1) (HMR_2780_REVNo1)
   acetyl-CoA [endoplasmic reticulum] + L-carnitine [endoplasmic reticulum] + 7.215e-06 prot_P43155 [extracellular] => CoA [endoplasmic reticulum] + O-acetylcarnitine [endoplasmic reticulum]
   Genes: CRAT

235. (No1) (HMR_2780No1)
   CoA [endoplasmic reticulum] + O-acetylcarnitine [endoplasmic reticulum] + 7.215e-06 prot_P43155 [extracellular] => acetyl-CoA [endoplasmic reticulum] + L-carnitine [endoplasmic reticulum]
   Genes: CRAT

236. (reversible) (No1) (HMR_2785_REVNo1)
   L-carnitine [endoplasmic reticulum] + malonyl-CoA [endoplasmic reticulum] + 7.215e-06 prot_P43155 [extracellular] => CoA [endoplasmic reticulum] + malonyl-carnitin [endoplasmic reticulum]
   Genes: CRAT

237. (No1) (HMR_2785No1)
   CoA [endoplasmic reticulum] + malonyl-carnitin [endoplasmic reticulum] + 7.215e-06 prot_P43155 [extracellular] => L-carnitine [endoplasmic reticulum] + malonyl-CoA [endoplasmic reticulum]
   Genes: CRAT

238. (reversible) (No1) (HMR_2790_REVNo1)
   L-carnitine [endoplasmic reticulum] + tridecanoyl-CoA [endoplasmic reticulum] + 7.215e-06 prot_P43155 [extracellular] => CoA [endoplasmic reticulum] + tridecanoylcarnitine [endoplasmic reticulum]
   Genes: CRAT

239. (No1) (HMR_2790No1)
   CoA [endoplasmic reticulum] + tridecanoylcarnitine [endoplasmic reticulum] + 7.215e-06 prot_P43155 [extracellular] => L-carnitine [endoplasmic reticulum] + tridecanoyl-CoA [endoplasmic reticulum]
   Genes: CRAT

240. (reversible) (No1) (HMR_2792_REVNo1)
   L-carnitine [endoplasmic reticulum] + myristoyl-CoA [endoplasmic reticulum] + 7.215e-06 prot_P43155 [extracellular] => CoA [endoplasmic reticulum] + tetradecanoylcarnitine [endoplasmic reticulum]
   Genes: CRAT

241. (No1) (HMR_2792No1)
   CoA [endoplasmic reticulum] + tetradecanoylcarnitine [endoplasmic reticulum] + 7.215e-06 prot_P43155 [extracellular] => L-carnitine [endoplasmic reticulum] + myristoyl-CoA [endoplasmic reticulum]
   Genes: CRAT

242. (reversible) (No1) (HMR_2800_REVNo1)
   L-carnitine [endoplasmic reticulum] + pentadecanoyl-CoA [endoplasmic reticulum] + 7.215e-06 prot_P43155 [extracellular] => CoA [endoplasmic reticulum] + pentadecanoylcarnitine [endoplasmic reticulum]
   Genes: CRAT

243. (No1) (HMR_2800No1)
   CoA [endoplasmic reticulum] + pentadecanoylcarnitine [endoplasmic reticulum] + 7.215e-06 prot_P43155 [extracellular] => L-carnitine [endoplasmic reticulum] + pentadecanoyl-CoA [endoplasmic reticulum]
   Genes: CRAT

244. (reversible) (No1) (HMR_2803_REVNo1)
   L-carnitine [endoplasmic reticulum] + palmitoyl-CoA [endoplasmic reticulum] + 7.215e-06 prot_P43155 [extracellular] => CoA [endoplasmic reticulum] + L-palmitoylcarnitine [endoplasmic reticulum]
   Genes: CRAT

245. (No1) (HMR_2803No1)
   CoA [endoplasmic reticulum] + L-palmitoylcarnitine [endoplasmic reticulum] + 7.215e-06 prot_P43155 [extracellular] => L-carnitine [endoplasmic reticulum] + palmitoyl-CoA [endoplasmic reticulum]
   Genes: CRAT

246. (reversible) (No1) (HMR_2809_REVNo1)
   L-carnitine [endoplasmic reticulum] + palmitoleoyl-CoA [endoplasmic reticulum] + 7.215e-06 prot_P43155 [extracellular] => CoA [endoplasmic reticulum] + palmitoleoyl-carnitine [endoplasmic reticulum]
   Genes: CRAT

247. (No1) (HMR_2809No1)
   CoA [endoplasmic reticulum] + palmitoleoyl-carnitine [endoplasmic reticulum] + 7.215e-06 prot_P43155 [extracellular] => L-carnitine [endoplasmic reticulum] + palmitoleoyl-CoA [endoplasmic reticulum]
   Genes: CRAT

248. (reversible) (No1) (HMR_2819_REVNo1)
   L-carnitine [endoplasmic reticulum] + stearoyl-CoA [endoplasmic reticulum] + 7.215e-06 prot_P43155 [extracellular] => CoA [endoplasmic reticulum] + stearoylcarnitine [endoplasmic reticulum]
   Genes: CRAT

249. (No1) (HMR_2819No1)
   CoA [endoplasmic reticulum] + stearoylcarnitine [endoplasmic reticulum] + 7.215e-06 prot_P43155 [extracellular] => L-carnitine [endoplasmic reticulum] + stearoyl-CoA [endoplasmic reticulum]
   Genes: CRAT

250. (reversible) (No1) (HMR_2824_REVNo1)
   cis-vaccenoyl-CoA [endoplasmic reticulum] + L-carnitine [endoplasmic reticulum] + 7.215e-06 prot_P43155 [extracellular] => CoA [endoplasmic reticulum] + octadecenoylcarnitine(7) [endoplasmic reticulum]
   Genes: CRAT

251. (No1) (HMR_2824No1)
   CoA [endoplasmic reticulum] + octadecenoylcarnitine(7) [endoplasmic reticulum] + 7.215e-06 prot_P43155 [extracellular] => cis-vaccenoyl-CoA [endoplasmic reticulum] + L-carnitine [endoplasmic reticulum]
   Genes: CRAT

252. (reversible) (No1) (HMR_2827_REVNo1)
   L-carnitine [endoplasmic reticulum] + oleoyl-CoA [endoplasmic reticulum] + 7.215e-06 prot_P43155 [extracellular] => CoA [endoplasmic reticulum] + L-oleoylcarnitine [endoplasmic reticulum]
   Genes: CRAT

253. (No1) (HMR_2827No1)
   CoA [endoplasmic reticulum] + L-oleoylcarnitine [endoplasmic reticulum] + 7.215e-06 prot_P43155 [extracellular] => L-carnitine [endoplasmic reticulum] + oleoyl-CoA [endoplasmic reticulum]
   Genes: CRAT

254. (reversible) (No1) (HMR_2836_REVNo1)
   L-carnitine [endoplasmic reticulum] + nonadecanoyl-CoA [endoplasmic reticulum] + 7.215e-06 prot_P43155 [extracellular] => CoA [endoplasmic reticulum] + nonadecanoylcarnitine [endoplasmic reticulum]
   Genes: CRAT

255. (No1) (HMR_2836No1)
   CoA [endoplasmic reticulum] + nonadecanoylcarnitine [endoplasmic reticulum] + 7.215e-06 prot_P43155 [extracellular] => L-carnitine [endoplasmic reticulum] + nonadecanoyl-CoA [endoplasmic reticulum]
   Genes: CRAT

256. (reversible) (No1) (HMR_2850_REVNo1)
   heneicosanoyl-CoA [endoplasmic reticulum] + L-carnitine [endoplasmic reticulum] + 7.215e-06 prot_P43155 [extracellular] => CoA [endoplasmic reticulum] + heneicosanoylcarnitine [endoplasmic reticulum]
   Genes: CRAT

257. (No1) (HMR_2850No1)
   CoA [endoplasmic reticulum] + heneicosanoylcarnitine [endoplasmic reticulum] + 7.215e-06 prot_P43155 [extracellular] => heneicosanoyl-CoA [endoplasmic reticulum] + L-carnitine [endoplasmic reticulum]
   Genes: CRAT

258. (reversible) (No1) (HMR_2852_REVNo1)
   docosanoyl-CoA [endoplasmic reticulum] + L-carnitine [endoplasmic reticulum] + 7.215e-06 prot_P43155 [extracellular] => CoA [endoplasmic reticulum] + docosanoylcarnitine [endoplasmic reticulum]
   Genes: CRAT

259. (No1) (HMR_2852No1)
   CoA [endoplasmic reticulum] + docosanoylcarnitine [endoplasmic reticulum] + 7.215e-06 prot_P43155 [extracellular] => docosanoyl-CoA [endoplasmic reticulum] + L-carnitine [endoplasmic reticulum]
   Genes: CRAT

260. (reversible) (No1) (HMR_2859_REVNo1)
   L-carnitine [endoplasmic reticulum] + linolenoyl-CoA [endoplasmic reticulum] + 7.215e-06 prot_P43155 [extracellular] => CoA [endoplasmic reticulum] + octadecatrienoylcarnitine [endoplasmic reticulum]
   Genes: CRAT

261. (No1) (HMR_2859No1)
   CoA [endoplasmic reticulum] + octadecatrienoylcarnitine [endoplasmic reticulum] + 7.215e-06 prot_P43155 [extracellular] => L-carnitine [endoplasmic reticulum] + linolenoyl-CoA [endoplasmic reticulum]
   Genes: CRAT

262. (reversible) (No1) (HMR_2882_REVNo1)
   L-carnitine [endoplasmic reticulum] + linoleoyl-CoA [endoplasmic reticulum] + 7.215e-06 prot_P43155 [extracellular] => CoA [endoplasmic reticulum] + linoleic-carnitine [endoplasmic reticulum]
   Genes: CRAT

263. (No1) (HMR_2882No1)
   CoA [endoplasmic reticulum] + linoleic-carnitine [endoplasmic reticulum] + 7.215e-06 prot_P43155 [extracellular] => L-carnitine [endoplasmic reticulum] + linoleoyl-CoA [endoplasmic reticulum]
   Genes: CRAT

264. (reversible) (No1) (HMR_2886_REVNo1)
   gamma-linolenoyl-CoA [endoplasmic reticulum] + L-carnitine [endoplasmic reticulum] + 7.215e-06 prot_P43155 [extracellular] => CoA [endoplasmic reticulum] + gamma-linolenoylcarnitine [endoplasmic reticulum]
   Genes: CRAT

265. (No1) (HMR_2886No1)
   CoA [endoplasmic reticulum] + gamma-linolenoylcarnitine [endoplasmic reticulum] + 7.215e-06 prot_P43155 [extracellular] => gamma-linolenoyl-CoA [endoplasmic reticulum] + L-carnitine [endoplasmic reticulum]
   Genes: CRAT

266. (reversible) (No1) (HMR_2890_REVNo1)
   dihomo-gamma-linolenoyl-CoA [endoplasmic reticulum] + L-carnitine [endoplasmic reticulum] + 7.215e-06 prot_P43155 [extracellular] => CoA [endoplasmic reticulum] + eicosatrienoylcarnitine [endoplasmic reticulum]
   Genes: CRAT

267. (No1) (HMR_2890No1)
   CoA [endoplasmic reticulum] + eicosatrienoylcarnitine [endoplasmic reticulum] + 7.215e-06 prot_P43155 [extracellular] => dihomo-gamma-linolenoyl-CoA [endoplasmic reticulum] + L-carnitine [endoplasmic reticulum]
   Genes: CRAT

268. (reversible) (No1) (HMR_2894_REVNo1)
   arachidonyl-CoA [endoplasmic reticulum] + L-carnitine [endoplasmic reticulum] + 7.215e-06 prot_P43155 [extracellular] => arachidonyl-carnitine [endoplasmic reticulum] + CoA [endoplasmic reticulum]
   Genes: CRAT

269. (No1) (HMR_2894No1)
   arachidonyl-carnitine [endoplasmic reticulum] + CoA [endoplasmic reticulum] + 7.215e-06 prot_P43155 [extracellular] => arachidonyl-CoA [endoplasmic reticulum] + L-carnitine [endoplasmic reticulum]
   Genes: CRAT

270. (reversible) (No1) (HMR_2908_REVNo1)
   L-carnitine [endoplasmic reticulum] + tricosanoyl-CoA [endoplasmic reticulum] + 7.215e-06 prot_P43155 [extracellular] => CoA [endoplasmic reticulum] + tricosanoylcarnitine [endoplasmic reticulum]
   Genes: CRAT

271. (No1) (HMR_2908No1)
   CoA [endoplasmic reticulum] + tricosanoylcarnitine [endoplasmic reticulum] + 7.215e-06 prot_P43155 [extracellular] => L-carnitine [endoplasmic reticulum] + tricosanoyl-CoA [endoplasmic reticulum]
   Genes: CRAT

272. (reversible) (No1) (HMR_2911_REVNo1)
   L-carnitine [endoplasmic reticulum] + tetracosanoyl-CoA [endoplasmic reticulum] + 7.215e-06 prot_P43155 [extracellular] => CoA [endoplasmic reticulum] + tetracosanoylcarnitine [endoplasmic reticulum]
   Genes: CRAT

273. (No1) (HMR_2911No1)
   CoA [endoplasmic reticulum] + tetracosanoylcarnitine [endoplasmic reticulum] + 7.215e-06 prot_P43155 [extracellular] => L-carnitine [endoplasmic reticulum] + tetracosanoyl-CoA [endoplasmic reticulum]
   Genes: CRAT

274. (reversible) (No1) (HMR_2917_REVNo1)
   hexacosanoyl-CoA [endoplasmic reticulum] + L-carnitine [endoplasmic reticulum] + 7.215e-06 prot_P43155 [extracellular] => CoA [endoplasmic reticulum] + hexacosanoylcarnitine [endoplasmic reticulum]
   Genes: CRAT

275. (No1) (HMR_2917No1)
   CoA [endoplasmic reticulum] + hexacosanoylcarnitine [endoplasmic reticulum] + 7.215e-06 prot_P43155 [extracellular] => hexacosanoyl-CoA [endoplasmic reticulum] + L-carnitine [endoplasmic reticulum]
   Genes: CRAT

276. (reversible) (arm) (arm_HMR_2906_REV)
   L-carnitine + tricosanoyl-CoA => pmet_HMR_2906_REV  (cytosol)
   Genes: CPT1A or CPT1C or CPT1B

277. (reversible) (No1) (HMR_2906_REVNo1)
   0.0057438 prot_P50416 [extracellular] + pmet_HMR_2906_REV [cytosol] => CoA [cytosol] + tricosanoylcarnitine [cytosol]
   Genes: CPT1A

278. (arm) (arm_HMR_2906)
   CoA + tricosanoylcarnitine => pmet_HMR_2906  (cytosol)
   Genes: CPT1A or CPT1C or CPT1B

279. (No1) (HMR_2906No1)
   0.0057438 prot_P50416 [extracellular] + pmet_HMR_2906 [cytosol] => L-carnitine [cytosol] + tricosanoyl-CoA [cytosol]
   Genes: CPT1A

280. (reversible) (arm) (arm_HMR_2909_REV)
   L-carnitine + tetracosanoyl-CoA => pmet_HMR_2909_REV  (cytosol)
   Genes: CPT1A or CPT1C or CPT1B

281. (reversible) (No1) (HMR_2909_REVNo1)
   0.0057438 prot_P50416 [extracellular] + pmet_HMR_2909_REV [cytosol] => CoA [cytosol] + tetracosanoylcarnitine [cytosol]
   Genes: CPT1A

282. (arm) (arm_HMR_2909)
   CoA + tetracosanoylcarnitine => pmet_HMR_2909  (cytosol)
   Genes: CPT1A or CPT1C or CPT1B

283. (No1) (HMR_2909No1)
   0.0057438 prot_P50416 [extracellular] + pmet_HMR_2909 [cytosol] => L-carnitine [cytosol] + tetracosanoyl-CoA [cytosol]
   Genes: CPT1A

284. (reversible) (arm) (arm_HMR_2918_REV)
   hexacosenoyl-CoA + L-carnitine => pmet_HMR_2918_REV  (cytosol)
   Genes: CPT1A or CPT1C or CPT1B

285. (reversible) (No1) (HMR_2918_REVNo1)
   0.0057438 prot_P50416 [extracellular] + pmet_HMR_2918_REV [cytosol] => CoA [cytosol] + hexacosenoylcarnitine [cytosol]
   Genes: CPT1A

286. (arm) (arm_HMR_2918)
   CoA + hexacosenoylcarnitine => pmet_HMR_2918  (cytosol)
   Genes: CPT1A or CPT1C or CPT1B

287. (No1) (HMR_2918No1)
   0.0057438 prot_P50416 [extracellular] + pmet_HMR_2918 [cytosol] => hexacosenoyl-CoA [cytosol] + L-carnitine [cytosol]
   Genes: CPT1A

288. (No2) (HMR_2918No2)
   0.0057438 prot_Q8TCG5 [extracellular] + pmet_HMR_2918 [cytosol] => hexacosenoyl-CoA [cytosol] + L-carnitine [cytosol]
   Genes: CPT1C

289. (No3) (HMR_2918No3)
   0.0057438 prot_Q92523 [extracellular] + pmet_HMR_2918 [cytosol] => hexacosenoyl-CoA [cytosol] + L-carnitine [cytosol]
   Genes: CPT1B

290. (reversible) (No2) (HMR_2918_REVNo2)
   0.0057438 prot_Q8TCG5 [extracellular] + pmet_HMR_2918_REV [cytosol] => CoA [cytosol] + hexacosenoylcarnitine [cytosol]
   Genes: CPT1C

291. (reversible) (No3) (HMR_2918_REVNo3)
   0.0057438 prot_Q92523 [extracellular] + pmet_HMR_2918_REV [cytosol] => CoA [cytosol] + hexacosenoylcarnitine [cytosol]
   Genes: CPT1B

292. (No2) (HMR_2909No2)
   0.0057438 prot_Q8TCG5 [extracellular] + pmet_HMR_2909 [cytosol] => L-carnitine [cytosol] + tetracosanoyl-CoA [cytosol]
   Genes: CPT1C

293. (No3) (HMR_2909No3)
   0.0057438 prot_Q92523 [extracellular] + pmet_HMR_2909 [cytosol] => L-carnitine [cytosol] + tetracosanoyl-CoA [cytosol]
   Genes: CPT1B

294. (reversible) (No2) (HMR_2909_REVNo2)
   0.0057438 prot_Q8TCG5 [extracellular] + pmet_HMR_2909_REV [cytosol] => CoA [cytosol] + tetracosanoylcarnitine [cytosol]
   Genes: CPT1C

295. (reversible) (No3) (HMR_2909_REVNo3)
   0.0057438 prot_Q92523 [extracellular] + pmet_HMR_2909_REV [cytosol] => CoA [cytosol] + tetracosanoylcarnitine [cytosol]
   Genes: CPT1B

296. (No2) (HMR_2906No2)
   0.0057438 prot_Q8TCG5 [extracellular] + pmet_HMR_2906 [cytosol] => L-carnitine [cytosol] + tricosanoyl-CoA [cytosol]
   Genes: CPT1C

297. (No3) (HMR_2906No3)
   0.0057438 prot_Q92523 [extracellular] + pmet_HMR_2906 [cytosol] => L-carnitine [cytosol] + tricosanoyl-CoA [cytosol]
   Genes: CPT1B

298. (reversible) (No2) (HMR_2906_REVNo2)
   0.0057438 prot_Q8TCG5 [extracellular] + pmet_HMR_2906_REV [cytosol] => CoA [cytosol] + tricosanoylcarnitine [cytosol]
   Genes: CPT1C

299. (reversible) (No3) (HMR_2906_REVNo3)
   0.0057438 prot_Q92523 [extracellular] + pmet_HMR_2906_REV [cytosol] => CoA [cytosol] + tricosanoylcarnitine [cytosol]
   Genes: CPT1B

300. (No2) (HMR_2915No2)
   0.0057438 prot_Q8TCG5 [extracellular] + pmet_HMR_2915 [cytosol] => hexacosanoyl-CoA [cytosol] + L-carnitine [cytosol]
   Genes: CPT1C

301. (No3) (HMR_2915No3)
   0.0057438 prot_Q92523 [extracellular] + pmet_HMR_2915 [cytosol] => hexacosanoyl-CoA [cytosol] + L-carnitine [cytosol]
   Genes: CPT1B

302. (reversible) (No2) (HMR_2930_REVNo2)
   0.0057438 prot_Q8TCG5 [extracellular] + pmet_HMR_2930_REV [cytosol] => (6Z,9Z,12Z,15Z,18Z,21Z)-tetracosahexaenoyl-CoA [cytosol] + L-carnitine [cytosol]
   Genes: CPT1C

303. (reversible) (No3) (HMR_2930_REVNo3)
   0.0057438 prot_Q92523 [extracellular] + pmet_HMR_2930_REV [cytosol] => (6Z,9Z,12Z,15Z,18Z,21Z)-tetracosahexaenoyl-CoA [cytosol] + L-carnitine [cytosol]
   Genes: CPT1B

304. (reversible) (No2) (HMR_2927_REVNo2)
   0.0057438 prot_Q8TCG5 [extracellular] + pmet_HMR_2927_REV [cytosol] => (6Z,9Z,12Z,15Z,18Z)-tetracosapentaenoyl-CoA [cytosol] + L-carnitine [cytosol]
   Genes: CPT1C

305. (reversible) (No3) (HMR_2927_REVNo3)
   0.0057438 prot_Q92523 [extracellular] + pmet_HMR_2927_REV [cytosol] => (6Z,9Z,12Z,15Z,18Z)-tetracosapentaenoyl-CoA [cytosol] + L-carnitine [cytosol]
   Genes: CPT1B

306. (reversible) (No2) (HMR_2924_REVNo2)
   0.0057438 prot_Q8TCG5 [extracellular] + pmet_HMR_2924_REV [cytosol] => (9Z,12Z,15Z,18Z)-tetracosatetraenoyl-CoA [cytosol] + L-carnitine [cytosol]
   Genes: CPT1C

307. (reversible) (No3) (HMR_2924_REVNo3)
   0.0057438 prot_Q92523 [extracellular] + pmet_HMR_2924_REV [cytosol] => (9Z,12Z,15Z,18Z)-tetracosatetraenoyl-CoA [cytosol] + L-carnitine [cytosol]
   Genes: CPT1B

308. (reversible) (No2) (HMR_2921_REVNo2)
   0.0057438 prot_Q8TCG5 [extracellular] + pmet_HMR_2921_REV [cytosol] => (9Z,12Z,15Z,18Z,21Z)-tetracosapentaenoyl-CoA [cytosol] + L-carnitine [cytosol]
   Genes: CPT1C

309. (reversible) (No3) (HMR_2921_REVNo3)
   0.0057438 prot_Q92523 [extracellular] + pmet_HMR_2921_REV [cytosol] => (9Z,12Z,15Z,18Z,21Z)-tetracosapentaenoyl-CoA [cytosol] + L-carnitine [cytosol]
   Genes: CPT1B

310. (reversible) (No2) (HMR_2912_REVNo2)
   0.0057438 prot_Q8TCG5 [extracellular] + pmet_HMR_2912_REV [cytosol] => (15Z)-tetracosenoyl-CoA [cytosol] + L-carnitine [cytosol]
   Genes: CPT1C

311. (reversible) (No3) (HMR_2912_REVNo3)
   0.0057438 prot_Q92523 [extracellular] + pmet_HMR_2912_REV [cytosol] => (15Z)-tetracosenoyl-CoA [cytosol] + L-carnitine [cytosol]
   Genes: CPT1B